Vitamin b6 metabolism in Saccharomyces cerevisiae S288C
Subsystem of The Consensus Genome-Scale Metabolic Model of Yeast (hongzhonglu/digital_cell_course), a genome-scale metabolic model of Saccharomyces cerevisiae S288C. It holds 7 reactions and 4 genes.

reaction | equation | compartment | EC | gene rule | PMID
4-hydroxy-L-threonine synthase | 4-(phosphonooxy)-L-threonine + H2O → 4-hydroxy-L-threonine + phosphate | cytoplasm | 4.2.3.1 | THR4 [YCR053W] | 8082795
pyridoxamine 5'-phosphate oxidase | H2O + oxygen + pyridoxamine 5'-phosphate → ammonium + hydrogen peroxide + pyridoxal 5'-phosphate | cytoplasm | 1.4.3.5 | PDX3 [YBR035C] | -
D-ribulose 5-phosphate,D-glyceraldehyde 3-phosphate pyridoxal 5-phosphate-lyase | D-ribulose 5-phosphate + glyceraldehyde 3-phosphate + L-glutamine ⇌ H+ + 3 H2O + L-glutamate + phosphate + pyridoxal 5'-phosphate | cytoplasm | 4.3.3.6, 3.5.1.2 | SNZ3 [YFL059W] or SNZ2 [YNL333W] | -
pyridoxine 5'-phosphate oxidase | oxygen + pyridoxine 5'-phosphate → hydrogen peroxide + pyridoxal 5'-phosphate | cytoplasm | 1.4.3.5 | PDX3 [YBR035C] | -
pyridoxine oxidase | oxygen + pyridoxine → hydrogen peroxide + pyridoxal | cytoplasm | 1.4.3.5 | PDX3 [YBR035C] | -
pyridoxal oxidase | ammonium + 2 H2O + 0.5 oxygen + pyridoxal → 2 hydrogen peroxide + pyridoxamine | cytoplasm | 1.4.3.5 | PDX3 [YBR035C] | -
pyridoxamine phosphatase | H2O + pyridoxamine 5'-phosphate → phosphate + pyridoxamine | cytoplasm | - | - | -

Genes: THR4, PDX3, SNZ3, SNZ2